Glyoxylate and dicarboxylate metabolism - Escherichia coli UMNK88 (ETEC, porcine)
KEGG pathway eun00630
Organism: Escherichia coli UMNK88 (ETEC, porcine) (Prokaryotes > Bacteria > Enterobacteria > Escherichia)
Derived from the reference map by orthology, which does not show that the pathway is active here.
Class: Metabolism > Carbohydrate metabolism

[Glyoxylate cycle (module M00012, complete in this genome)]
1) Acetyl-CoA + Oxaloacetate <=> Citrate. Citrate + CoA <=> Acetyl-CoA + H2O + Oxaloacetate (R00351, EC 2.3.3.1). Catalysed by citrate synthase: gltA (UMNK88_756).
2) Citrate <=> cis-Aconitate. Citrate <=> cis-Aconitate + H2O (R01325, EC 4.2.1.3). Catalysed by aconitate hydratase: UMNK88_811, acnA (UMNK88_1607); aconitate hydratase 2 / 2-methylisocitrate dehydratase: acnB (UMNK88_116).
3) cis-Aconitate <=> Isocitrate. Isocitrate <=> cis-Aconitate + H2O (R01900, EC 4.2.1.3). Catalysed by aconitate hydratase: UMNK88_811, acnA; aconitate hydratase 2 / 2-methylisocitrate dehydratase: acnB.
4) Isocitrate => Glyoxylate. Isocitrate <=> Succinate + Glyoxylate (R00479, EC 4.1.3.1). Catalysed by isocitrate/methylisocitrate lyase: aceA (UMNK88_4859).
5) Acetyl-CoA + Glyoxylate <=> (S)-Malate. (S)-Malate + CoA <=> Acetyl-CoA + H2O + Glyoxylate (R00472, EC 2.3.3.9). Catalysed by malate synthase: aceB (UMNK88_4858), glcB (UMNK88_3725).
6) (S)-Malate <=> Oxaloacetate. (S)-Malate + NAD+ <=> Oxaloacetate + NADH + H+ (R00342, EC 1.1.1.37). Catalysed by malate dehydrogenase: mdh (UMNK88_3997).

[Further reactions]
* Acetyl-CoA => Acetoacetyl-CoA. 2 Acetyl-CoA <=> CoA + Acetoacetyl-CoA (R00238, EC 2.3.1.9). Catalysed by acetyl-CoA C-acetyltransferase: UMNK88_3529, UMNK88_2773.
* (R)-Methylmalonyl-CoA <=> Succinyl-CoA (R00833, EC 5.4.99.2). Catalysed by methylmalonyl-CoA mutase: UMNK88_3612.
* 2-Phosphoglycolate => Glycolate. 2-Phosphoglycolate + H2O <=> Glycolate + Orthophosphate (R01334, EC 3.1.3.18). Catalysed by phosphoglycolate phosphatase: UMNK88_4151.
* Glycolate + Oxygen <=> Glyoxylate + Hydrogen peroxide (R00475, EC 1.1.3.15). Catalysed by glycolate dehydrogenase FAD-linked subunit: glcD (UMNK88_3729); glycolate dehydrogenase FAD-binding subunit: UMNK88_3728; glycolate dehydrogenase iron-sulfur subunit: UMNK88_3727.
* Hydrogen peroxide => Oxygen. 2 Hydrogen peroxide <=> Oxygen + 2 H2O (R00009, EC 1.11.1.6). Catalysed by catalase: katE (UMNK88_2196).
* Glycine => L-Serine. 5,10-Methylenetetrahydrofolate + Glycine + H2O <=> Tetrahydrofolate + L-Serine (R00945, EC 2.1.2.1). Catalysed by glycine hydroxymethyltransferase: UMNK88_3204.
* Hydroxypyruvate => D-Glycerate. D-Glycerate + NAD+ <=> Hydroxypyruvate + NADH + H+ (R01388, EC 1.1.1.81). Catalysed by glyoxylate/hydroxypyruvate/2-ketogluconate reductase: UMNK88_4336; glyoxylate/hydroxypyruvate reductase: UMNK88_1296.
* Hydroxypyruvate => D-Glycerate. D-Glycerate + NADP+ <=> Hydroxypyruvate + NADPH + H+ (R01392, EC 1.1.1.79, 1.1.1.81). Catalysed by glyoxylate/hydroxypyruvate/2-ketogluconate reductase: UMNK88_4336; glyoxylate/hydroxypyruvate reductase: UMNK88_1296.
* Glycine => Ammonia. Glycine + Tetrahydrofolate + NAD+ <=> 5,10-Methylenetetrahydrofolate + Ammonia + CO2 + NADH + H+ (R01221, EC 1.4.1.27). Catalysed by glycine cleavage system P protein (glycine dehydrogenase): gcvP (UMNK88_3597); dihydrolipoyl dehydrogenase: lpdA (UMNK88_114); glycine cleavage system T protein (aminomethyltransferase): gcvT (UMNK88_3599); glycine cleavage system H protein: gcvH (UMNK88_3598).
* Glyoxylate => 2-Hydroxy-3-oxopropanoate. 2 Glyoxylate <=> 2-Hydroxy-3-oxopropanoate + CO2 (R00013, EC 4.1.1.47). Catalysed by tartronate-semialdehyde synthase: gcl (UMNK88_558).
* Formate <=> CO2. Formate + NAD+ <=> H+ + CO2 + NADH (R00519, EC 1.17.1.9). Catalysed by formate dehydrogenase major subunit: UMNK88_4727, UMNK88_4728; formate dehydrogenase iron-sulfur subunit: fdxH (UMNK88_4726); formate dehydrogenase subunit gamma: UMNK88_4725.
* Oxalyl-CoA => Formyl-CoA. Oxalyl-CoA <=> Formyl-CoA + CO2 (R01908, EC 4.1.1.8). Catalysed by oxalyl-CoA decarboxylase: oxc (UMNK88_2971).
* Glycolaldehyde <=> Glycolate. Glycolaldehyde + NAD+ + H2O <=> Glycolate + NADH + H+ (R01333, EC 1.2.1.21). Catalysed by lactaldehyde dehydrogenase / glycolaldehyde dehydrogenase: UMNK88_1815.
* Glycolate <=> Glyoxylate. Glycolate + NADP+ <=> Glyoxylate + NADPH + H+ (R00465, EC 1.1.1.79). Catalysed by glyoxylate/hydroxypyruvate/2-ketogluconate reductase: UMNK88_4336; glyoxylate/hydroxypyruvate reductase: UMNK88_1296.
* Glycolate => Glyoxylate. Glycolate + Acceptor <=> Glyoxylate + Reduced acceptor (R00476, EC 1.1.99.14). Catalysed by glycolate dehydrogenase FAD-linked subunit: glcD; glycolate dehydrogenase FAD-binding subunit: UMNK88_3728; glycolate dehydrogenase iron-sulfur subunit: UMNK88_3727.
* L-Glutamate => L-Glutamine. ATP + L-Glutamate + Ammonia <=> ADP + Orthophosphate + L-Glutamine (R00253, EC 6.3.1.2). Catalysed by glutamine synthetase: glnA (UMNK88_4703).
* Hydroxypyruvate <=> 2-Hydroxy-3-oxopropanoate (R01394, EC 5.3.1.22). Catalysed by hydroxypyruvate isomerase: hyi (UMNK88_559).
* D-Glycerate <=> 2-Hydroxy-3-oxopropanoate. D-Glycerate + NAD+ <=> 2-Hydroxy-3-oxopropanoate + NADH + H+ (R01745, EC 1.1.1.60). Catalysed by 2-hydroxy-3-oxopropionate reductase: UMNK88_560, UMNK88_3881.
* D-Glycerate <=> 2-Hydroxy-3-oxopropanoate. D-Glycerate + NADP+ <=> 2-Hydroxy-3-oxopropanoate + NADPH + H+ (R01747, EC 1.1.1.60). Catalysed by 2-hydroxy-3-oxopropionate reductase: UMNK88_560, UMNK88_3881.
* D-Glycerate => 2-Phospho-D-glycerate. D-Glycerate + ATP <=> 2-Phospho-D-glycerate + ADP (R08572, EC 2.7.1.165). Catalysed by glycerate 2-kinase: UMNK88_564, UMNK88_3880.
* Acetate => Acetyl-CoA. ATP + Acetate + CoA <=> AMP + Diphosphate + Acetyl-CoA (R00235, EC 6.2.1.1). Catalysed by acetyl-CoA synthetase: acsA (UMNK88_4930).
* (R,R)-Tartaric acid <=> Oxaloacetate. (R,R)-Tartaric acid <=> Oxaloacetate + H2O (R00339, EC 4.2.1.32). Catalysed by L(+)-tartrate dehydratase alpha subunit: UMNK88_3813; L(+)-tartrate dehydratase beta subunit: UMNK88_3814.
* 4-Hydroxy-2-oxoglutarate <=> Pyruvate + Glyoxylate (R00470, EC 4.1.3.42). Catalysed by 2-dehydro-3-deoxyphosphogluconate aldolase / (4S)-4-hydroxy-2-oxoglutarate aldolase: eda (UMNK88_2321).
* N-Formylderivatives => Formate. 10-Formyltetrahydrofolate + H2O <=> Formate + Tetrahydrofolate (R00944, EC 3.5.1.10). Catalysed by formyltetrahydrofolate deformylase: purU (UMNK88_1550).
* Ethylene glycol <=> Glycolaldehyde. Ethylene glycol + NAD+ <=> Glycolaldehyde + NADH + H+ (R01781, EC 1.1.1.77). Catalysed by lactaldehyde reductase: fucO (UMNK88_3484).
* meso-Tartaric acid <=> 2-Hydroxy-3-oxosuccinate. meso-Tartaric acid + NAD+ <=> 2-Hydroxy-3-oxosuccinate + NADH + H+ (R02545, EC 1.1.1.93). Catalysed by tartrate dehydrogenase/decarboxylase / D-malate dehydrogenase: UMNK88_2269.
* (R,R)-Tartaric acid <=> 2-Hydroxy-3-oxosuccinate. (R,R)-Tartaric acid + NAD+ <=> 2-Hydroxy-3-oxosuccinate + NADH + H+ (R06180, EC 1.1.1.93). Catalysed by tartrate dehydrogenase/decarboxylase / D-malate dehydrogenase: UMNK88_2269.

[Modules complete in this genome]
* Glyoxylate cycle (M00012)
* Glycine cleavage system (M00621)
